One subsystem of Legionella_pneumophila_subsp._pneumophila_str._Philadelphia_1_SEED_model (yw595/SEED), a genome-scale metabolic model of Legionella pneumophila subsp. pneumophila str. Philadelphia 1: 6 reactions and 7 genes.

- H2O + NAD + Acetaldehyde => NADH + Acetate + 2 H+ in the cytosol. Acetaldehyde:NAD+ oxidoreductase (EC 1.2.1.5), encoded by (peg.1105) or (peg.1700) or (peg.185).
- H2O + Acetylphosphate => Phosphate + Acetate + 2 H+ in the cytosol. Acetyl phosphate phosphohydrolase (EC 3.6.1.7), encoded by peg.715.
- Acetyl-CoA + Dihydrolipoamide <=> CoA + S-Acetyldihydrolipoamide in the cytosol. acetyl-CoA:enzyme N6-(dihydrolipoyl)lysine S-acetyltransferase (EC 2.3.1.12), encoded by peg.319.
- Lipoamide + 2-Hydroxyethyl-ThPP <=> TPP + S-Acetyldihydrolipoamide in the cytosol. 2-(alpha-Hydroxyethyl)thiamine diphosphate:lipoamide (EC 1.2.4.1), encoded by peg.320.
- Pyruvate + TPP + H+ => CO2 + 2-Hydroxyethyl-ThPP in the cytosol. pyruvate:thiamin diphosphate acetaldehydetransferase (EC 1.2.4.1), encoded by (peg.1589) or (peg.320).
- TPP + Acetaldehyde <=> 2-Hydroxyethyl-ThPP in the cytosol. rxn00544 (EC 4.1.1.1), encoded by peg.1589.

Genes: peg.1589, peg.320, peg.1105, peg.1700, peg.185, peg.715, peg.319

Subsystem: Pyruvate metabolism II: acetyl-CoA, acetogenesis from pyruvate